One subsystem of 1496.6000.PATRIC.KEGGprot.bhi (csbl/cdifficile_diet_interactions), a genome-scale metabolic model of an organism or community that the file does not name: 4 reactions and 5 genes.
The model file names no subsystems; reactions are grouped by the subsystem or pathway that their identifiers have in BiGG, VMH, KEGG or MetaCyc, so a group may be only a fragment of its pathway.
Identifiers like cdf:CD630_35180 are KEGG genes, often of other species, which seem to stand in for this genome's matching genes.

- UDP-MurNAc + ATP + L-Alanine => UDP-N-acetylmuramoyl-L-alanine + ADP + Phosphate + H+ in the cytosol. UDP-N-acetylmuramate:L-alanine ligase (ADP-forming) (EC 6.3.2.8), encoded by cdf:CD630_35180.
- UDP-N-acetylmuramoyl-L-alanine + ATP + D-Glutamate => UDP-N-acetylmuramoyl-L-alanyl-D-glutamate + ADP + Phosphate + H+ in the cytosol. UDP-N-acetylmuramoyl-L-alanine:D-glutamate ligase(ADP-forming) (EC 6.3.2.9), encoded by cdf:CD630_26530.
- D-Glutamine + H2O => D-Glutamate + NH3 in the cytosol. D-Glutamine amidohydrolase (EC 3.5.1.2, 3.5.1.35, 3.5.1.38), encoded by hht:F506_08165 or cdf:CD630_05580.
- L-Glutamate <=> D-Glutamate in the cytosol. Glutamate Racemase (EC 5.1.1.3), encoded by cdf:CD630_35620.

Subsystem: D-Glutamine and D-glutamate metabolism